Lactobacillus rhamnosus strain 541_LRHA (Tjmoutinho/Lactobacillus): Geraniol degradation
Organism: Lacticaseibacillus rhamnosus
3 reactions and 1 gene.
The model file names no subsystems; reactions are grouped by the subsystem or pathway that their identifiers have in BiGG, VMH, KEGG or MetaCyc, so a group may be only a fragment of its pathway.

reaction | equation | compartment | EC | gene rule | PMID
rxn07875 | H2O + NAD + Geranial <=> NADH + 2 H+ + Geranic acid | cytosol | 1.2.1.-, 1.2.1.86 | 47715__SBML_DOTkSBML_DOT__peg_._627 | -
rxn07876 | H2O + NAD + (R)-(+)-Citronellal <=> NADH + 2 H+ + Citronellate | cytosol | 1.2.1.- | 47715__SBML_DOTkSBML_DOT__peg_._627 | -
rxn07885 | H2O + NAD + (S)-(-)-Citronellal <=> NADH + 2 H+ + Citronellate | cytosol | 1.2.1.- | 47715__SBML_DOTkSBML_DOT__peg_._627 | -